# Cardiolipin Biosynthesis CL(15:0/16:1(9Z)/16:1(9Z)/20:4(5Z,8Z,11Z,14Z)) (SMP0097868, PW098891)

Organism: Drosophila melanogaster
Category: Metabolic

## Description
Cardiolipin (CL) is an important component of the inner mitochondrial membrane where it constitutes about 20% of the total lipid composition. It is essential for the optimal function of numerous enzymes that are involved in mitochondrial energy metabolism (Wikipedia). Cardiolipin biosynthesis occurs mainly in the mitochondria, but there also exists an alternative synthesis route for CDP-diacylglycerol that takes place in the endoplasmic reticulum. This second route may supplement this pathway. All membrane-localized enzymes are coloured dark green in the image. First, dihydroxyacetone phosphate (or glycerone phosphate) from glycolysis is used by the cytosolic enzyme glycerol-3-phosphate dehydrogenase [NAD(+)] to synthesize sn-glycerol 3-phosphate. Second, the mitochondrial outer membrane enzyme glycerol-3-phosphate acyltransferase esterifies an acyl-group to the sn-1 position of sn-glycerol 3-phosphate to form 1-acyl-sn-glycerol 3-phosphate (lysophosphatidic acid or LPA). Third, the enzyme 1-acyl-sn-glycerol-3-phosphate acyltransferase converts LPA into phosphatidic acid (PA or 1,2-diacyl-sn-glycerol 3-phosphate) by esterifying an acyl-group to the sn-2 position of the glycerol backbone. PA is then transferred to the inner mitochondrial membrane to continue cardiolipin synthesis. Fourth, magnesium-dependent phosphatidate cytidylyltransferase catalyzes the conversion of PA into CDP-diacylglycerol. Fifth, CDP-diacylglycerol--glycerol-3-phosphate 3-phosphatidyltransferase synthesizes phosphatidylglycerophosphate (PGP). Sixth, phosphatidylglycerophosphatase and protein-tyrosine phosphatase dephosphorylates PGP to form phosphatidylglycerol (PG). Last, cardiolipin synthase catalyzes the synthesis of cardiolipin by transferring a phosphatidyl group from a second CDP-diacylglycerol to PG. It requires a divalent metal cation cofactor.

## Proteins
Phosphatidate cytidylyltransferase (CdsA-RA, B6IDT4); BcDNA.GH07066 (mino, Q9Y137); 1-acyl-sn-glycerol-3-phosphate acyltransferase (Agpat1, Q9VYJ4); Glycerol-3-phosphate dehydrogenase [NAD(+)], cytoplasmic (Gpdh, Q9VML0); CDP-diacylglycerol--glycerol-3-phosphate 3-phosphatidyltransferase (PL D, Q9VE36); Phosphatidylglycerophosphatase and protein-tyrosine phosphatase 1 (PTPMT1, Q9VCI6); Probable cardiolipin synthase (CMP-forming) (CLS, Q9VBN4)

## Metabolites
CDP-DG(15:0/16:1(9Z)); CDP-DG(16:1(9Z)/20:4(5Z,8Z,11Z,14Z)); CL(15:0/16:1(9Z)/16:1(9Z)/20:4(5Z,8Z,11Z,14Z)); Coenzyme A; Cytidine monophosphate; Cytidine triphosphate; Dihydroxyacetone phosphate; Glycerol 3-phosphate; Hydrogen Ion; LPA(15:0/0:0); NAD; NADH; PA(15:0/16:1(9Z)); PG(15:0/16:1(9Z)); PGP(15:0/16:1(9Z)); Palmitoleyl-CoA; Pentadecanoyl-CoA; Phosphate; Pyrophosphate; Water

## Reactions
1. NADH + Dihydroxyacetone phosphate + Hydrogen Ion => NAD + Glycerol 3-phosphate; catalyst: Glycerol-3-phosphate dehydrogenase [NAD(+)], cytoplasmic (Gpdh)
2. Pentadecanoyl-CoA + Glycerol 3-phosphate => Coenzyme A + LPA(15:0/0:0); catalyst: BcDNA.GH07066 (mino)
3. LPA(15:0/0:0) + Palmitoleyl-CoA => Coenzyme A + PA(15:0/16:1(9Z)); catalyst: 1-acyl-sn-glycerol-3-phosphate acyltransferase (Agpat1)
4. Transport: PA(15:0/16:1(9Z)) [Mitochondrial Outer Membrane] => PA(15:0/16:1(9Z)) [Mitochondrial Inner Membrane]
5. Cytidine triphosphate + PA(15:0/16:1(9Z)) => CDP-DG(15:0/16:1(9Z)) + Pyrophosphate; catalyst: Phosphatidate cytidylyltransferase (CdsA-RA); EC 2.7.7.41
6. CDP-DG(15:0/16:1(9Z)) + Glycerol 3-phosphate => Cytidine monophosphate + PGP(15:0/16:1(9Z)); catalyst: CDP-diacylglycerol--glycerol-3-phosphate 3-phosphatidyltransferase (PL D); EC 2.7.8.5
7. Water + PGP(15:0/16:1(9Z)) => PG(15:0/16:1(9Z)) + Phosphate; catalyst: Phosphatidylglycerophosphatase and protein-tyrosine phosphatase 1 (PTPMT1)
8. PG(15:0/16:1(9Z)) + CDP-DG(16:1(9Z)/20:4(5Z,8Z,11Z,14Z)) => Cytidine monophosphate + CL(15:0/16:1(9Z)/16:1(9Z)/20:4(5Z,8Z,11Z,14Z)); catalyst: Probable cardiolipin synthase (CMP-forming) (CLS)

## Linked pathways
Glycolysis via Dihydroxyacetone phosphate